One subsystem of Pseudomonas_syringae_pv__tomato_DC3000_SEED_model (roschlec/phdproject), a genome-scale metabolic model of Pseudomonas syringae: 3 reactions and 3 genes.
The model file names no subsystems; reactions are grouped by the subsystem or pathway that their identifiers have in BiGG, VMH, KEGG or MetaCyc, so a group may be only a fragment of its pathway.

1. 4 ethylamino 2 hydroxy 6 isopropylamino 1 3 5 triazine ethylaminohydrolase, EC 3.5.99.3
   H2O + 2-Chloro-4-hydroxy-6-amino-1,3,5-triazine <=> H+ + Cl- + Ammelide  (cytosol_0)
   Genes: fig|6666666.380013.peg.3897

2. 4 Ethylamino 2 hydroxy 6 isopropylamino 1 3 5 triazine ethylaminohydrolase, EC 3.5.4.43, 3.5.99.3
   H2O + H+ + Hydroxyatrazine <=> Ethylamine + N-Isopropylammelide  (cytosol_0)
   Genes: fig|6666666.380013.peg.3897

3. biuret amidohydrolase, EC 3.5.1.84
   H2O + Biuret <=> NH3 + Allophanate  (cytosol_0)
   Genes: fig|6666666.380013.peg.188 or fig|6666666.380013.peg.1689

Subsystem: Atrazine degradation